AAA028K15_SEED_model (celawson87/reverseEcology): genome-scale metabolic model of an organism or community that the file does not name
File AAA028K15.xml in the GitHub repository celawson87/reverseEcology.

The model has 332 reactions, 504 metabolites and 143 genes. Metabolites by compartment: cytosol_0 470, extracellular_0 34.
The model file names no subsystems; reactions are grouped by the subsystem or pathway that their identifiers have in BiGG, VMH, KEGG or MetaCyc, so a group may be only a fragment of its pathway.

Subsystems (reactions, genes):
- Reactions with no subsystem: 142, 41
- Transport: 20, 26
- Fatty acid biosynthesis: 18, 9
- Exchange and demand reactions: 17, 0
- Purine metabolism: 13, 8
- Arginine and proline metabolism: 10, 8
- Pyrimidine metabolism: 10, 4
- Phenylalanine, tyrosine and tryptophan biosynthesis: 9, 8
- Terpenoid backbone biosynthesis: 8, 6
- Histidine metabolism: 7, 8
- Fatty acid elongation: 6, 2
- Glycine, serine and threonine metabolism: 5, 6
- Glycolysis / Gluconeogenesis: 5, 6
- Porphyrin and chlorophyll metabolism: 5, 5
- Alanine, aspartate and glutamate metabolism: 4, 6
- Streptomycin biosynthesis: 4, 4
- Citrate cycle (TCA cycle): 3, 2
- Nicotinate and nicotinamide metabolism: 3, 2
- Valine, leucine and isoleucine biosynthesis: 3, 2
- Lysine degradation: 2, 4
- Lysine biosynthesis: 2, 1
- Fructose and mannose metabolism: 2, 2
- Valine, leucine and isoleucine degradation: 2, 2
- Cysteine and methionine metabolism: 2, 2
- Glycerophospholipid metabolism: 2, 1
- Methane metabolism: 2, 2
- Folate biosynthesis: 2, 1
- Vitamin B6 metabolism: 2, 1
- long-chain fatty acid activation: 2, 4
- D-Glutamine and D-glutamate metabolism: 1, 1
- Pantothenate and CoA biosynthesis: 1, 1
- Peptidoglycan biosynthesis: 1, 1
- Ubiquinone and other terpenoid-quinone biosynthesis: 1, 1
- Pyruvate metabolism: 1, 1
- Amino sugar and nucleotide sugar metabolism: 1, 1
- Butanoate metabolism: 1, 4
- Glutathione metabolism: 1, 1
- superpathway of phospholipid biosynthesis I (bacteria): 1, 1
- Fatty Acid Degradation: 1, 2
- aerobic respiration I (cytochrome c): 1, 1
- Carbon fixation in photosynthetic organisms: 1, 1
- Galactose metabolism: 1, 1
- Phenylalanine metabolism: 1, 1
- Glycerolipid metabolism: 1, 2
- rubber biosynthesis: 1, 2
- D-Alanine metabolism: 1, 1
- Nitrogen metabolism: 1, 0
- aminopropanol phosphate biosynthesis II: 1, 0
- Tropane, piperidine and pyridine alkaloid biosynthesis: 1, 0

Biomass reaction GramNegativeBiomass auto biomass: 0.010648 Dianteisoheptadecanoylphosphatidylglycerol + 0.00309647 FAD + 0.00309647 2-Demethylmenaquinone 8 + 0.241799 L-Isoleucine + 0.50987 Glycine + 0.010648 Diisoheptadecanoylphosphatidylethanolamine + 0.00309647 NADP + 0.427934 L-Alanine + Protein biosynthesis + 0.0761465 L-Cysteine + 0.010648 Diisoheptadecanoylphosphatidylglycerol + 0.00309647 Zn2+ + 0.0250106 core oligosaccharide lipid A + 35.5403 H2O + 0.127801 L-Methionine + 0.154519 L-Phenylalanine + 0.0160207 dGTP + 0.0250106 Peptidoglycan polymer (n subunits) + 0.120677 L-Tyrosine + 0.00309647 CoA + 0.010648 Dianteisoheptadecanoylphosphatidylethanolamine + 0.00309647 Siroheme + 0.135407 GTP + 0.00309647 Cl- + 0.00309647 5-Methyltetrahydrofolate + 0.184355 L-Proline + 0.0908319 UTP + 0.00309647 Tetrahydrofolate + 0.00309647 Cu2+ + 0.352233 L-Valine + 0.010648 Stearoylcardiolipin (B. subtilis) + 0.00309647 10-Formyltetrahydrofolate + 0.375389 L-Leucine + 0.00309647 Spermidine + 0.00309647 Mn2+ + 0.00309647 Mg + 0.200831 L-Aspartate + 0.211073 L-Threonine + 0.285438 L-Lysine + 0.00309647 Putrescine + 0.00309647 Sulfate + 0.010648 Phosphatidylglycerol dioctadecanoyl + 0.010648 Isoheptadecanoylcardiolipin (B. subtilis) + 0.0792636 L-Histidine + 0.0472019 L-Tryptophan + RNA transcription + 0.00309647 TPP + 0.200831 L-Asparagine + 0.0250106 Bactoprenyl diphosphate + 0.179456 L-Serine + 0.219088 L-Glutamine + DNA replication + 0.00309647 Riboflavin + 0.00309647 Ca2+ + 0.0160207 dCTP + 0.00309647 Fe2+ + 0.010648 Anteisoheptadecanoylcardiolipin (B. subtilis) + 0.00309647 GSH + 0.00309647 Pyridoxal phosphate + 0.00309647 NAD + 0.00309647 Calomide + 0.00309647 Menaquinone 8 + 0.0160207 TTP + 0.00309647 Co2+ + 0.00309647 K+ + 0.0160207 dATP + 0.00309647 Ubiquinone-8 + 40.1102 ATP + 0.00309647 fe3 + 0.00309647 ACP + 0.00309647 S-Adenosyl-L-methionine + 0.0841036 CTP + 0.010648 phosphatidylethanolamine dioctadecanoyl + 0.246697 L-Arginine + 0.00309647 Heme + 0.219088 L-Glutamate => 40 ADP + 0.0250106 Peptidoglycan polymer (n-1 subunits) + 0.00309647 Dimethylbenzimidazole + 40 H+ + 0.00309647 Cobinamide + 0.00309647 apo-ACP + Biomass + 0.484601 PPi + 39.9969 Phosphate